# Metabolic pathways - Paralcaligenes sp. KSB-10 (part 2 of 8)
KEGG pathway park01100
Organism: Paralcaligenes sp. KSB-10 (Prokaryotes > Bacteria > Betaproteobacteria > Paralcaligenes)
Derived from the reference map by orthology, which does not show that the pathway is active here.

Heme biosynthesis, plants and bacteria, glutamate => heme (module M00121, complete in this genome)
2) L-Glutamyl-tRNA(Glu) <=> (S)-4-Amino-5-oxopentanoate. L-Glutamyl-tRNA(Glu) + NADPH + H+ <=> (S)-4-Amino-5-oxopentanoate + tRNA(Glu) + NADP+ (R04109, EC 1.2.1.70). Catalysed by glutamyl-tRNA reductase: hemA (LSG25_18050).
3) (S)-4-Amino-5-oxopentanoate <=> 5-Aminolevulinate. 5-Aminolevulinate <=> (S)-4-Amino-5-oxopentanoate (R02272, EC 5.4.3.8). Catalysed by glutamate-1-semialdehyde 2,1-aminomutase: hemL (LSG25_12015).
4) 5-Aminolevulinate <=> Porphobilinogen. 2 5-Aminolevulinate <=> Porphobilinogen + 2 H2O (R00036, EC 4.2.1.24). Catalysed by porphobilinogen synthase: hemB (LSG25_16645).
5) Porphobilinogen <=> Hydroxymethylbilane. 4 Porphobilinogen + H2O <=> Hydroxymethylbilane + 4 Ammonia (R00084, EC 2.5.1.61). Catalysed by hydroxymethylbilane synthase: hemC (LSG25_03780).
6) Hydroxymethylbilane <=> Uroporphyrinogen III. Hydroxymethylbilane <=> Uroporphyrinogen III + H2O (R03165, EC 4.2.1.75). Catalysed by uroporphyrinogen-III synthase: LSG25_03775.
7) Uroporphyrinogen III <=> Coproporphyrinogen III. Uroporphyrinogen III <=> Coproporphyrinogen III + 4 CO2 (R03197, EC 4.1.1.37). Catalysed by uroporphyrinogen decarboxylase: hemE (LSG25_18165).
8) Coproporphyrinogen III <=> Protoporphyrinogen IX. Coproporphyrinogen III + Oxygen <=> Protoporphyrinogen IX + 2 CO2 + 2 H2O (R03220, EC 1.3.3.3). Catalysed by coproporphyrinogen III oxidase: hemF (LSG25_00075).
9) Protoporphyrinogen IX <=> Protoporphyrin. Protoporphyrinogen IX + 3 Acceptor <=> Protoporphyrin + 3 Reduced acceptor (R12605, EC 1.3.99.-). Catalysed by protoporphyrinogen IX oxidase: LSG25_06215.
10) Protoporphyrin <=> Heme. Protoporphyrin + Fe2+ <=> Heme + 2 H+ (R00310, EC 4.98.1.1). Catalysed by protoporphyrin/coproporphyrin ferrochelatase: hemH (LSG25_10060).

Histidine biosynthesis, PRPP => histidine (module M00026, complete in this genome)
1) 5-Phospho-alpha-D-ribose 1-diphosphate <=> 1-(5-Phospho-D-ribosyl)-ATP. 1-(5-Phospho-D-ribosyl)-ATP + Diphosphate <=> ATP + 5-Phospho-alpha-D-ribose 1-diphosphate (R01071, EC 2.4.2.17). Catalysed by ATP phosphoribosyltransferase: hisG (LSG25_14680); ATP phosphoribosyltransferase regulatory subunit: LSG25_04160.
2) 1-(5-Phospho-D-ribosyl)-ATP <=> Phosphoribosyl-AMP. 1-(5-Phospho-D-ribosyl)-ATP + H2O <=> Phosphoribosyl-AMP + Diphosphate (R04035, EC 3.6.1.31). Catalysed by phosphoribosyl-ATP pyrophosphohydrolase: LSG25_14715.
3) Phosphoribosyl-AMP <=> 5-(5-Phospho-D-ribosylaminoformimino)-1-(5-phosphoribosyl)-imidazole-4-carboxamide. Phosphoribosyl-AMP + H2O <=> 5-(5-Phospho-D-ribosylaminoformimino)-1-(5-phosphoribosyl)-imidazole-4-carboxamide (R04037, EC 3.5.4.19). Catalysed by phosphoribosyl-AMP cyclohydrolase: hisI (LSG25_14710).
4) 5-(5-Phospho-D-ribosylaminoformimino)-1-(5-phosphoribosyl)-imidazole-4-carboxamide <=> N-(5'-Phospho-D-1'-ribulosylformimino)-5-amino-1-(5''-phospho-D-ribosyl)-4-imidazolecarboxamide (R04640, EC 5.3.1.16). Catalysed by phosphoribosylformimino-5-aminoimidazole carboxamide ribotide isomerase: hisA (LSG25_14700).
5) N-(5'-Phospho-D-1'-ribulosylformimino)-5-amino-1-(5''-phospho-D-ribosyl)-4-imidazolecarboxamide <=> D-erythro-1-(Imidazol-4-yl)glycerol 3-phosphate. N-(5'-Phospho-D-1'-ribulosylformimino)-5-amino-1-(5''-phospho-D-ribosyl)-4-imidazolecarboxamide + L-Glutamine <=> D-erythro-1-(Imidazol-4-yl)glycerol 3-phosphate + 1-(5'-Phosphoribosyl)-5-amino-4-imidazolecarboxamide + L-Glutamate (R04558, EC 4.3.2.10). Catalysed by imidazole glycerol-phosphate synthase subunit HisF: hisF (LSG25_14705); imidazole glycerol-phosphate synthase subunit HisH: hisH (LSG25_14695).
6) D-erythro-1-(Imidazol-4-yl)glycerol 3-phosphate <=> 3-(Imidazol-4-yl)-2-oxopropyl phosphate. D-erythro-1-(Imidazol-4-yl)glycerol 3-phosphate <=> 3-(Imidazol-4-yl)-2-oxopropyl phosphate + H2O (R03457, EC 4.2.1.19). Catalysed by imidazoleglycerol-phosphate dehydratase: hisB (LSG25_14690).
7) 3-(Imidazol-4-yl)-2-oxopropyl phosphate <=> L-Histidinol phosphate. L-Histidinol phosphate + 2-Oxoglutarate <=> 3-(Imidazol-4-yl)-2-oxopropyl phosphate + L-Glutamate (R03243, EC 2.6.1.9). Catalysed by histidinol-phosphate aminotransferase: hisC (LSG25_04185), hisC (LSG25_04575).
8) L-Histidinol phosphate <=> L-Histidinol. Reaction R03013. No gene is listed for this step.
9) L-Histidinol <=> L-Histidinal. L-Histidinol + NAD+ <=> L-Histidinal + NADH + H+ (R03012, EC 1.1.1.23). Catalysed by histidinol dehydrogenase: hisD (LSG25_14685).
10) L-Histidinal <=> L-Histidine. L-Histidinal + H2O + NAD+ <=> L-Histidine + NADH + H+ (R01163, EC 1.1.1.23). Catalysed by histidinol dehydrogenase: hisD.

Gluconeogenesis, oxaloacetate => fructose-6P (module M00003, complete in this genome)
1) Oxaloacetate <=> Phosphoenolpyruvate. GTP + Oxaloacetate <=> GDP + Phosphoenolpyruvate + CO2 (R00431, EC 4.1.1.32). Catalysed by phosphoenolpyruvate carboxykinase (GTP): LSG25_11630. Alternatively: ITP + Oxaloacetate <=> IDP + Phosphoenolpyruvate + CO2 (R00726, EC 4.1.1.32). Catalysed by phosphoenolpyruvate carboxykinase (GTP): LSG25_11630.
2) Phosphoenolpyruvate <=> 2-Phospho-D-glycerate. 2-Phospho-D-glycerate <=> Phosphoenolpyruvate + H2O (R00658, EC 4.2.1.11). Catalysed by enolase 1/2/3: eno (LSG25_06285).
3) 2-Phospho-D-glycerate <=> 3-Phospho-D-glycerate (R01518, EC 5.4.2.11). Catalysed by 2,3-bisphosphoglycerate-dependent phosphoglycerate mutase: gpmA (LSG25_12425).
4) 3-Phospho-D-glycerate <=> 3-Phospho-D-glyceroyl phosphate. ATP + 3-Phospho-D-glycerate <=> ADP + 3-Phospho-D-glyceroyl phosphate (R01512, EC 2.7.2.3). Catalysed by phosphoglycerate kinase: LSG25_10710.
5) 3-Phospho-D-glyceroyl phosphate <=> D-Glyceraldehyde 3-phosphate. D-Glyceraldehyde 3-phosphate + Orthophosphate + NAD+ <=> 3-Phospho-D-glyceroyl phosphate + NADH + H+ (R01061, EC 1.2.1.12). Catalysed by glyceraldehyde 3-phosphate dehydrogenase (phosphorylating): gap (LSG25_10715).
6) D-Glyceraldehyde 3-phosphate <=> Glycerone phosphate (R01015, EC 5.3.1.1). Catalysed by triosephosphate isomerase (TIM): tpiA (LSG25_09815).
7) Glycerone phosphate + D-Glyceraldehyde 3-phosphate <=> D-Fructose 1,6-bisphosphate. D-Fructose 1,6-bisphosphate <=> Glycerone phosphate + D-Glyceraldehyde 3-phosphate (R01068, EC 4.1.2.13). Catalysed by fructose-bisphosphate aldolase, class II: fba (LSG25_10685).
8) D-Fructose 1,6-bisphosphate <=> D-Fructose 6-phosphate. D-Fructose 1,6-bisphosphate + H2O <=> D-Fructose 6-phosphate + Orthophosphate (R00762, EC 3.1.3.11). Catalysed by fructose-1,6-bisphosphatase I: LSG25_00165.

Ubiquinone biosynthesis, prokaryotes, chorismate (+ polyprenyl-PP) => ubiquinol (module M00117, complete in this genome)
1) Chorismate <=> 4-Hydroxybenzoate. 4-Hydroxybenzoate + Pyruvate <=> Chorismate (R01302, EC 4.1.3.40). Catalysed by chorismate lyase: LSG25_03260.
2) 4-Hydroxybenzoate + all-trans-Polyprenyl diphosphate <=> 4-Hydroxy-3-polyprenylbenzoate. all-trans-Polyprenyl diphosphate + 4-Hydroxybenzoate <=> 4-Hydroxy-3-polyprenylbenzoate + Diphosphate (R05000, EC 2.5.1.39). Catalysed by 4-hydroxybenzoate polyprenyltransferase: ubiA (LSG25_17145).
3) 4-Hydroxy-3-polyprenylbenzoate <=> 2-Polyprenylphenol. 2-Polyprenylphenol + CO2 <=> 4-Hydroxy-3-polyprenylbenzoate (R04985, EC 4.1.1.98). Catalysed by 4-hydroxy-3-polyprenylbenzoate decarboxylase: ubiD (LSG25_10760); flavin prenyltransferase: LSG25_18070.
4) 2-Polyprenylphenol <=> 2-Polyprenyl-6-hydroxyphenol. 2-Polyprenylphenol + NADPH + H+ + Oxygen <=> 2-Polyprenyl-6-hydroxyphenol + NADP+ + H2O (R08768, EC 1.14.13.240). Catalysed by 2-polyprenylphenol 6-hydroxylase: LSG25_17695.
5) 2-Polyprenyl-6-hydroxyphenol <=> 2-Polyprenyl-6-methoxyphenol. 2-Polyprenyl-6-hydroxyphenol + S-Adenosyl-L-methionine <=> 2-Polyprenyl-6-methoxyphenol + S-Adenosyl-L-homocysteine (R08769, EC 2.1.1.222). Catalysed by 2-polyprenyl-6-hydroxyphenyl methylase / 3-demethylubiquinone-9 3-methyltransferase: ubiG (LSG25_04600).
6) 2-Polyprenyl-6-methoxyphenol <=> 2-Methoxy-6-all-trans-polyprenyl-1,4-benzoquinol. 2-Polyprenyl-6-methoxyphenol + Oxygen <=> 2-Methoxy-6-all-trans-polyprenyl-1,4-benzoquinol + H2O (R12658, EC 1.14.13.-). Catalysed by 2-octaprenyl-6-methoxyphenol hydroxylase: LSG25_10395.
7) 2-Methoxy-6-all-trans-polyprenyl-1,4-benzoquinol <=> 5-Methoxy-2-methyl-3-(all-trans-polyprenyl)benzene-1,4-diol. S-Adenosyl-L-methionine + 2-Methoxy-6-all-trans-polyprenyl-1,4-benzoquinol <=> S-Adenosyl-L-homocysteine + 5-Methoxy-2-methyl-3-(all-trans-polyprenyl)benzene-1,4-diol (R09737, EC 2.1.1.201). Catalysed by demethylmenaquinone methyltransferase / 2-methoxy-6-polyprenyl-1,4-benzoquinol methylase: ubiE (LSG25_12235).
8) 5-Methoxy-2-methyl-3-(all-trans-polyprenyl)benzene-1,4-diol <=> 3-Demethylubiquinol. 5-Methoxy-2-methyl-3-(all-trans-polyprenyl)benzene-1,4-diol + Reduced acceptor + Oxygen <=> 3-Demethylubiquinol + Acceptor + H2O (R12067, EC 1.14.99.60). Catalysed by 3-demethoxyubiquinol 3-hydroxylase: coq7 (LSG25_19285).
9) 3-Demethylubiquinol <=> Ubiquinol. S-Adenosyl-L-methionine + 3-Demethylubiquinol <=> S-Adenosyl-L-homocysteine + Ubiquinol (R12657, EC 2.1.1.64). Catalysed by 2-polyprenyl-6-hydroxyphenyl methylase / 3-demethylubiquinone-9 3-methyltransferase: ubiG.

Deoxyribonucleotide biosynthesis, ADP/GDP/CDP/UDP => dATP/dGTP/dCTP/dUTP (module M00053, complete in this genome)
1) ADP <=> dADP. dADP + Thioredoxin disulfide + H2O <=> Thioredoxin + ADP (R02017, EC 1.17.4.1). Catalysed by ribonucleoside-diphosphate reductase alpha chain: LSG25_11885; ribonucleoside-diphosphate reductase beta chain: LSG25_11890.
2) dADP <=> dATP. ATP + dADP <=> ADP + dATP (R01137, EC 2.7.4.6). Catalysed by nucleoside-diphosphate kinase: ndk (LSG25_04225).
3) New starting compound: GDP <=> dGDP. dGDP + Thioredoxin disulfide + H2O <=> GDP + Thioredoxin (R02019, EC 1.17.4.1). Catalysed by ribonucleoside-diphosphate reductase alpha chain: LSG25_11885; ribonucleoside-diphosphate reductase beta chain: LSG25_11890.
4) dGDP <=> dGTP. ATP + dGDP <=> ADP + dGTP (R01857, EC 2.7.4.6). Catalysed by nucleoside-diphosphate kinase: ndk.
5) New starting compound: CDP <=> dCDP. dCDP + Thioredoxin disulfide + H2O <=> Thioredoxin + CDP (R02024, EC 1.17.4.1). Catalysed by ribonucleoside-diphosphate reductase alpha chain: LSG25_11885; ribonucleoside-diphosphate reductase beta chain: LSG25_11890.
6) dCDP <=> dCTP. ATP + dCDP <=> ADP + dCTP (R02326, EC 2.7.4.6). Catalysed by nucleoside-diphosphate kinase: ndk.
7) New starting compound: UDP <=> dUDP. dUDP + Thioredoxin disulfide + H2O <=> Thioredoxin + UDP (R02018, EC 1.17.4.1). Catalysed by ribonucleoside-diphosphate reductase alpha chain: LSG25_11885; ribonucleoside-diphosphate reductase beta chain: LSG25_11890.
8) dUDP <=> dUTP. ATP + dUDP <=> ADP + dUTP (R02331, EC 2.7.4.6). Catalysed by nucleoside-diphosphate kinase: ndk.

Siroheme biosynthesis, glutamyl-tRNA => siroheme (module M00846, complete in this genome)
1) L-Glutamyl-tRNA(Glu) <=> (S)-4-Amino-5-oxopentanoate. Reaction R04109 (hemA), as in step 2 of module M00121.
2) (S)-4-Amino-5-oxopentanoate <=> 5-Aminolevulinate. Reaction R02272 (hemL), as in step 3 of module M00121.
3) 5-Aminolevulinate <=> Porphobilinogen. Reaction R00036 (hemB), as in step 4 of module M00121.
4) Porphobilinogen <=> Hydroxymethylbilane. Reaction R00084 (hemC), as in step 5 of module M00121.
5) Hydroxymethylbilane <=> Uroporphyrinogen III. Reaction R03165 (LSG25_03775), as in step 6 of module M00121.
6) Uroporphyrinogen III <=> Precorrin 2. 2 S-Adenosyl-L-methionine + Uroporphyrinogen III <=> 2 S-Adenosyl-L-homocysteine + Precorrin 2 (R03194, EC 2.1.1.107). Catalysed by uroporphyrin-III C-methyltransferase / precorrin-2 dehydrogenase / sirohydrochlorin ferrochelatase: LSG25_03840, cysG (LSG25_06950); uroporphyrin-III C-methyltransferase: cobA (LSG25_03860); uroporphyrin-III C-methyltransferase: LSG25_03770.
7) Precorrin 2 <=> Sirohydrochlorin. Precorrin 2 + NAD+ <=> Sirohydrochlorin + NADH + H+ (R03947, EC 1.3.1.76). Catalysed by uroporphyrin-III C-methyltransferase / precorrin-2 dehydrogenase / sirohydrochlorin ferrochelatase: LSG25_03840, cysG.
8) Sirohydrochlorin <=> Siroheme. Siroheme + 2 H+ <=> Fe2+ + Sirohydrochlorin (R02864, EC 4.99.1.4). Catalysed by uroporphyrin-III C-methyltransferase / precorrin-2 dehydrogenase / sirohydrochlorin ferrochelatase: LSG25_03840, cysG.

PreQ1 biosynthesis, GTP => 7-Aminomethyl-7-deazaguanine (module M00988, complete in this genome)
1) GTP <=> Formamidopyrimidine nucleoside triphosphate. GTP + H2O <=> Formamidopyrimidine nucleoside triphosphate (R00428, EC 3.5.4.16). Catalysed by GTP cyclohydrolase IB: folE2 (LSG25_08580), folE2 (LSG25_13010).
2) Formamidopyrimidine nucleoside triphosphate <=> 2,5-Diaminopyrimidine nucleoside triphosphate. Formamidopyrimidine nucleoside triphosphate + H2O <=> 2,5-Diaminopyrimidine nucleoside triphosphate + Formate (R05046, EC 3.5.4.16). Catalysed by GTP cyclohydrolase IB: folE2.
3) 2,5-Diaminopyrimidine nucleoside triphosphate <=> 2,5-Diamino-6-(5'-triphosphoryl-3',4'-trihydroxy-2'-oxopentyl)-amino-4-oxopyrimidine (R05048, EC 3.5.4.16). Catalysed by GTP cyclohydrolase IB: folE2.
4) 2,5-Diamino-6-(5'-triphosphoryl-3',4'-trihydroxy-2'-oxopentyl)-amino-4-oxopyrimidine <=> 7,8-Dihydroneopterin 3'-triphosphate. 7,8-Dihydroneopterin 3'-triphosphate + H2O <=> 2,5-Diamino-6-(5'-triphosphoryl-3',4'-trihydroxy-2'-oxopentyl)-amino-4-oxopyrimidine (R04639, EC 3.5.4.16). Catalysed by GTP cyclohydrolase IB: folE2.
5) 7,8-Dihydroneopterin 3'-triphosphate <=> 6-Carboxy-5,6,7,8-tetrahydropterin. 7,8-Dihydroneopterin 3'-triphosphate + H2O <=> 6-Carboxy-5,6,7,8-tetrahydropterin + Acetaldehyde + Triphosphate (R09959, EC 4.1.2.50). Catalysed by 6-pyruvoyltetrahydropterin/6-carboxytetrahydropterin synthase: queD (LSG25_11600).
6) 6-Carboxy-5,6,7,8-tetrahydropterin <=> 7-Carboxy-7-carbaguanine. 6-Carboxy-5,6,7,8-tetrahydropterin <=> 7-Carboxy-7-carbaguanine + Ammonia (R10002, EC 4.3.99.3). Catalysed by 7-carboxy-7-deazaguanine synthase: queE (LSG25_11595).
7) 7-Carboxy-7-carbaguanine <=> 7-Cyano-7-carbaguanine. 2 ATP + Ammonia + 7-Carboxy-7-carbaguanine <=> 2 AMP + 2 Diphosphate + 7-Cyano-7-carbaguanine (R09978, EC 6.3.4.20). Catalysed by 7-cyano-7-deazaguanine synthase: queC (LSG25_11590).
8) 7-Cyano-7-carbaguanine <=> 7-Aminomethyl-7-carbaguanine. 7-Aminomethyl-7-carbaguanine + 2 NADP+ <=> 7-Cyano-7-carbaguanine + 2 NADPH + 2 H+ (R07605, EC 1.7.1.13). Catalysed by 7-cyano-7-deazaguanine reductase: queF (LSG25_04380).

Methylcitrate cycle (module M00982, complete in this genome)
1) Oxaloacetate + Propanoyl-CoA <=> 2-Methylcitrate. 2-Methylcitrate + CoA <=> Propanoyl-CoA + Oxaloacetate + H2O (R00931, EC 2.3.3.5). Catalysed by 2-methylcitrate synthase: prpC.
2) 2-Methylcitrate <=> 2-Methyl-trans-aconitate. Reaction R11263. No gene is listed for this step.
3) 2-Methyl-trans-aconitate <=> (Z)-But-2-ene-1,2,3-tricarboxylate (R11264, EC 5.3.3.-). Catalysed by 2-methylaconitate isomerase: prpF (LSG25_12900).
  Alternative to steps 2-3: 2-Methylcitrate <=> (Z)-But-2-ene-1,2,3-tricarboxylate. 2-Methylcitrate <=> (Z)-But-2-ene-1,2,3-tricarboxylate + H2O (R04424, EC 4.2.1.79). Catalysed by 2-methylcitrate dehydratase: LSG25_09115, LSG25_17725.
4) (Z)-But-2-ene-1,2,3-tricarboxylate <=> (2S,3R)-3-Hydroxybutane-1,2,3-tricarboxylate. (2S,3R)-3-Hydroxybutane-1,2,3-tricarboxylate <=> (Z)-But-2-ene-1,2,3-tricarboxylate + H2O (R04425, EC 4.2.1.99). Catalysed by aconitate hydratase 2 / 2-methylisocitrate dehydratase: acnB; aconitate hydratase A / 2-methylisocitrate dehydratase: acnA.
5) (2S,3R)-3-Hydroxybutane-1,2,3-tricarboxylate <=> Succinate. (2S,3R)-3-Hydroxybutane-1,2,3-tricarboxylate <=> Pyruvate + Succinate (R00409, EC 4.1.3.30). Catalysed by isocitrate/methylisocitrate lyase: aceA (LSG25_04375); methylisocitrate lyase: prpB (LSG25_09105).
6) Succinate <=> Fumarate. Reaction R02164 (sdhA, LSG25_09075, sdhC, sdhD, LSG25_12730, LSG25_12755, LSG25_12750), as in step 8 of module M00009.
7) Fumarate <=> (S)-Malate. Reaction R01082 (LSG25_07875, LSG25_20085, fumC), as in step 9 of module M00009.
8) (S)-Malate <=> Oxaloacetate. Reaction R00342 (LSG25_09100), as in step 10 of module M00009.

Shikimate pathway, phosphoenolpyruvate + erythrose-4P => chorismate (module M00022, complete in this genome)
1) Phosphoenolpyruvate + D-Erythrose 4-phosphate <=> 2-Dehydro-3-deoxy-D-arabino-heptonate 7-phosphate. Phosphoenolpyruvate + D-Erythrose 4-phosphate + H2O <=> 2-Dehydro-3-deoxy-D-arabino-heptonate 7-phosphate + Orthophosphate (R01826, EC 2.5.1.54). Catalysed by 3-deoxy-7-phosphoheptulonate synthase: aroG (LSG25_00195).
2) 2-Dehydro-3-deoxy-D-arabino-heptonate 7-phosphate <=> 3-Dehydroquinate. 2-Dehydro-3-deoxy-D-arabino-heptonate 7-phosphate <=> 3-Dehydroquinate + Orthophosphate (R03083, EC 4.2.3.4). Catalysed by 3-dehydroquinate synthase: aroB (LSG25_16750).
3) 3-Dehydroquinate <=> 3-Dehydroshikimate. 3-Dehydroquinate <=> 3-Dehydroshikimate + H2O (R03084, EC 4.2.1.10). Catalysed by 3-dehydroquinate dehydratase II: aroQ (LSG25_11935).
4) 3-Dehydroshikimate <=> Shikimate. Shikimate + NADP+ <=> 3-Dehydroshikimate + NADPH + H+ (R02413, EC 1.1.1.25). Catalysed by shikimate dehydrogenase: aroE (LSG25_11965).
5) Shikimate <=> Shikimate 3-phosphate. ATP + Shikimate <=> ADP + Shikimate 3-phosphate (R02412, EC 2.7.1.71). Catalysed by shikimate kinase: LSG25_16745.
6) Shikimate 3-phosphate <=> 5-O-(1-Carboxyvinyl)-3-phosphoshikimate. Phosphoenolpyruvate + Shikimate 3-phosphate <=> Orthophosphate + 5-O-(1-Carboxyvinyl)-3-phosphoshikimate (R03460, EC 2.5.1.19). Catalysed by 3-phosphoshikimate 1-carboxyvinyltransferase: aroA (LSG25_04565).
7) 5-O-(1-Carboxyvinyl)-3-phosphoshikimate <=> Chorismate. 5-O-(1-Carboxyvinyl)-3-phosphoshikimate <=> Chorismate + Orthophosphate (R01714, EC 4.2.3.5). Catalysed by chorismate synthase: aroC (LSG25_03545).

UDP-MurNAc biosynthesis, Fru-6P => UDP-MurNAc (module M00995, complete in this genome)
1) D-Fructose 6-phosphate <=> D-Glucosamine 6-phosphate. L-Glutamine + D-Fructose 6-phosphate <=> L-Glutamate + D-Glucosamine 6-phosphate (R00768, EC 2.6.1.16). Catalysed by glutamine---fructose-6-phosphate transaminase (isomerizing): glmS (LSG25_13995).
2) D-Glucosamine 6-phosphate <=> alpha-D-Glucosamine 1-phosphate. alpha-D-Glucosamine 1-phosphate <=> D-Glucosamine 6-phosphate (R02060, EC 5.4.2.10). Catalysed by phosphoglucosamine mutase: glmM (LSG25_07500).
3) alpha-D-Glucosamine 1-phosphate <=> N-Acetyl-alpha-D-glucosamine 1-phosphate. Acetyl-CoA + alpha-D-Glucosamine 1-phosphate <=> CoA + N-Acetyl-alpha-D-glucosamine 1-phosphate (R05332, EC 2.3.1.157). Catalysed by bifunctional UDP-N-acetylglucosamine pyrophosphorylase / glucosamine-1-phosphate N-acetyltransferase: glmU (LSG25_17440).
4) N-Acetyl-alpha-D-glucosamine 1-phosphate <=> UDP-N-acetyl-alpha-D-glucosamine. UTP + N-Acetyl-alpha-D-glucosamine 1-phosphate <=> Diphosphate + UDP-N-acetyl-alpha-D-glucosamine (R00416, EC 2.7.7.23). Catalysed by bifunctional UDP-N-acetylglucosamine pyrophosphorylase / glucosamine-1-phosphate N-acetyltransferase: glmU.
5) UDP-N-acetyl-alpha-D-glucosamine <=> UDP-N-acetyl-3-(1-carboxyvinyl)-D-glucosamine. Phosphoenolpyruvate + UDP-N-acetyl-alpha-D-glucosamine <=> UDP-N-acetyl-3-(1-carboxyvinyl)-D-glucosamine + Orthophosphate (R00660, EC 2.5.1.7). Catalysed by UDP-N-acetylglucosamine 1-carboxyvinyltransferase: murA (LSG25_14675).
6) UDP-N-acetyl-3-(1-carboxyvinyl)-D-glucosamine <=> UDP-N-acetylmuramate. UDP-N-acetylmuramate + NAD+ <=> UDP-N-acetyl-3-(1-carboxyvinyl)-D-glucosamine + NADH + H+ (R03191, EC 1.3.1.98). Catalysed by UDP-N-acetylmuramate dehydrogenase: murB (LSG25_10095). Alternatively: UDP-N-acetylmuramate + NADP+ <=> UDP-N-acetyl-3-(1-carboxyvinyl)-D-glucosamine + NADPH + H+ (R03192, EC 1.3.1.98). Catalysed by UDP-N-acetylmuramate dehydrogenase: murB.

Tryptophan biosynthesis, chorismate => tryptophan (module M00023, complete in this genome)
1) Chorismate <=> Anthranilate. Chorismate + Ammonia <=> Anthranilate + Pyruvate + H2O (R00985, EC 4.1.3.27). Catalysed by anthranilate synthase component I: trpE (LSG25_17665); anthranilate synthase component II: LSG25_17660. Alternatively: Chorismate + L-Glutamine <=> Anthranilate + Pyruvate + L-Glutamate (R00986, EC 4.1.3.27). Catalysed by anthranilate synthase component I: trpE; anthranilate synthase component II: LSG25_17660.
2) Anthranilate <=> N-(5-Phospho-D-ribosyl)anthranilate. N-(5-Phospho-D-ribosyl)anthranilate + Diphosphate <=> Anthranilate + 5-Phospho-alpha-D-ribose 1-diphosphate (R01073, EC 2.4.2.18). Catalysed by anthranilate phosphoribosyltransferase: trpD (LSG25_17655).
3) N-(5-Phospho-D-ribosyl)anthranilate <=> 1-(2-Carboxyphenylamino)-1-deoxy-D-ribulose 5-phosphate (R03509, EC 5.3.1.24). Catalysed by phosphoribosylanthranilate isomerase: LSG25_01470.
4) 1-(2-Carboxyphenylamino)-1-deoxy-D-ribulose 5-phosphate <=> Indoleglycerol phosphate. 1-(2-Carboxyphenylamino)-1-deoxy-D-ribulose 5-phosphate <=> Indoleglycerol phosphate + CO2 + H2O (R03508, EC 4.1.1.48). Catalysed by indole-3-glycerol phosphate synthase: trpC (LSG25_17650).
5) Indoleglycerol phosphate <=> L-Tryptophan. L-Serine + Indoleglycerol phosphate <=> L-Tryptophan + D-Glyceraldehyde 3-phosphate + H2O (R02722, EC 4.2.1.20). Catalysed by tryptophan synthase alpha chain: trpA (LSG25_06590); tryptophan synthase beta chain: trpB (LSG25_06595).

Ornithine biosynthesis, glutamate => ornithine (module M00028, complete in this genome)
1) L-Glutamate <=> N-Acetyl-L-glutamate. Acetyl-CoA + L-Glutamate <=> CoA + N-Acetyl-L-glutamate (R00259, EC 2.3.1.1). Catalysed by glutamate N-acetyltransferase / amino-acid N-acetyltransferase: argJ (LSG25_12060); amino-acid N-acetyltransferase: argA (LSG25_08315).
2) N-Acetyl-L-glutamate <=> N-Acetyl-L-glutamate 5-phosphate. ATP + N-Acetyl-L-glutamate <=> ADP + N-Acetyl-L-glutamate 5-phosphate (R02649, EC 2.7.2.8). Catalysed by acetylglutamate kinase: argB (LSG25_12395).
3) N-Acetyl-L-glutamate 5-phosphate <=> N-Acetyl-L-glutamate 5-semialdehyde. N-Acetyl-L-glutamate 5-semialdehyde + Orthophosphate + NADP+ <=> N-Acetyl-L-glutamate 5-phosphate + NADPH + H+ (R03443, EC 1.2.1.38). Catalysed by N-acetyl-gamma-glutamyl-phosphate reductase: argC (LSG25_11805), argC (LSG25_13710).
4) N-Acetyl-L-glutamate 5-semialdehyde <=> N-Acetylornithine. N-Acetylornithine + 2-Oxoglutarate <=> N-Acetyl-L-glutamate 5-semialdehyde + L-Glutamate (R02283, EC 2.6.1.11). Catalysed by acetylornithine/N-succinyldiaminopimelate aminotransferase: LSG25_15605.
5) N-Acetylornithine <=> L-Ornithine. N-Acetylornithine + H2O <=> Acetate + L-Ornithine (R00669, EC 3.5.1.16). Catalysed by acetylornithine deacetylase: argE (LSG25_15130). Alternatively: N-Acetylornithine + L-Glutamate <=> L-Ornithine + N-Acetyl-L-glutamate (R02282, EC 2.3.1.35). Catalysed by glutamate N-acetyltransferase / amino-acid N-acetyltransferase: argJ.

Glyoxylate cycle (module M00012, complete in this genome)
1) Acetyl-CoA + Oxaloacetate <=> Citrate. Reaction R00351 (gltA, LSG25_13675, LSG25_17150, prpC), as in step 1 of module M00009.
2) Citrate <=> cis-Aconitate. Reaction R01325 (acnB, acnA), as in step 2 of module M00009.
3) cis-Aconitate <=> Isocitrate. Reaction R01900 (acnB, acnA), as in step 2 of module M00009.
4) Isocitrate <=> Glyoxylate. Isocitrate <=> Succinate + Glyoxylate (R00479, EC 4.1.3.1). Catalysed by isocitrate/methylisocitrate lyase: aceA.
5) Acetyl-CoA + Glyoxylate <=> (S)-Malate. (S)-Malate + CoA <=> Acetyl-CoA + H2O + Glyoxylate (R00472, EC 2.3.3.9). Catalysed by malate synthase: LSG25_15540.
6) (S)-Malate <=> Oxaloacetate. Reaction R00342 (LSG25_09100), as in step 10 of module M00009.

Threonine biosynthesis, aspartate => homoserine => threonine (module M00018, complete in this genome)
1) L-Aspartate <=> 4-Phospho-L-aspartate. Reaction R00480 (LSG25_06760), as in step 1 of module M00016.
2) 4-Phospho-L-aspartate <=> L-Aspartate 4-semialdehyde. Reaction R02291 (asd), as in step 2 of module M00016.
3) L-Aspartate 4-semialdehyde <=> L-Homoserine. L-Homoserine + NAD+ <=> L-Aspartate 4-semialdehyde + NADH + H+ (R01773, EC 1.1.1.3). Catalysed by homoserine dehydrogenase: LSG25_08520. Alternatively: L-Homoserine + NADP+ <=> L-Aspartate 4-semialdehyde + NADPH + H+ (R01775, EC 1.1.1.3). Catalysed by homoserine dehydrogenase: LSG25_08520.
4) L-Homoserine <=> O-Phospho-L-homoserine. ATP + L-Homoserine <=> ADP + O-Phospho-L-homoserine (R01771, EC 2.7.1.39). Catalysed by homoserine kinase type II: LSG25_03590.
5) O-Phospho-L-homoserine <=> L-Threonine. O-Phospho-L-homoserine + H2O <=> L-Threonine + Orthophosphate (R01466, EC 4.2.3.1). Catalysed by threonine synthase: thrC (LSG25_08515).

Purine degradation, xanthine => urea (module M00546, complete in this genome)
1) Xanthine <=> Urate. Xanthine + NAD+ + H2O <=> Urate + NADH + H+ (R02103, EC 1.17.1.4). Catalysed by xanthine dehydrogenase small subunit: xdhA (LSG25_15485); xanthine dehydrogenase large subunit: xdhB (LSG25_15480).
2) Urate <=> 5-Hydroxyisourate. Urate + NADH + H+ + Oxygen <=> 5-Hydroxyisourate + NAD+ + H2O (R09514, EC 1.14.13.113). Catalysed by FAD-dependent urate hydroxylase: LSG25_12890.
3) 5-Hydroxyisourate <=> 5-Hydroxy-2-oxo-4-ureido-2,5-dihydro-1H-imidazole-5-carboxylate. 5-Hydroxyisourate + H2O <=> 5-Hydroxy-2-oxo-4-ureido-2,5-dihydro-1H-imidazole-5-carboxylate (R06601, EC 3.5.2.17). Catalysed by 5-hydroxyisourate hydrolase: uraH (LSG25_15450).
4) 5-Hydroxy-2-oxo-4-ureido-2,5-dihydro-1H-imidazole-5-carboxylate <=> (S)-Allantoin. 5-Hydroxy-2-oxo-4-ureido-2,5-dihydro-1H-imidazole-5-carboxylate <=> (S)-Allantoin + CO2 (R06604, EC 4.1.1.97). Catalysed by 2-oxo-4-hydroxy-4-carboxy-5-ureidoimidazoline decarboxylase: uraD (LSG25_15500).
5) (S)-Allantoin <=> Allantoate. (S)-Allantoin + H2O <=> Allantoate (R02425, EC 3.5.2.5). Catalysed by allantoinase: puuE (LSG25_15460).
6) Allantoate <=> Urea. Allantoate + H2O <=> (S)-Ureidoglycolate + Urea (R02422, EC 3.5.3.4). Catalysed by allantoicase: alc (LSG25_04725), alc (LSG25_15465).

Pyrimidine deoxyribonucleotide biosynthesis, UDP => dTTP (module M00938, complete in this genome)
1) UDP <=> dUDP. Reaction R02018 (LSG25_11885, LSG25_11890), as in step 7 of module M00053.
2) dUDP <=> dUTP. Reaction R02331 (ndk), as in step 8 of module M00053.
3) dUTP <=> dUMP. dUTP + H2O <=> dUMP + Diphosphate (R02100, EC 3.6.1.23). Catalysed by dUTP diphosphatase: dut (LSG25_00920).
4) dUMP <=> dTMP. dUMP + 5,10-Methylenetetrahydrofolate <=> Dihydrofolate + dTMP (R02101, EC 2.1.1.45). Catalysed by thymidylate synthase: LSG25_19250.
5) dTMP <=> dTDP. ATP + dTMP <=> ADP + dTDP (R02094, EC 2.7.4.9). Catalysed by dTMP kinase: tmk (LSG25_02880).
6) dTDP <=> dTTP. ATP + dTDP <=> ADP + dTTP (R02093, EC 2.7.4.6). Catalysed by nucleoside-diphosphate kinase: ndk.

Adenine ribonucleotide degradation, AMP => Urate (module M00958, complete in this genome)
1) AMP <=> IMP. Reaction R00181. No gene is listed for this step.
2) IMP <=> Inosine. IMP + H2O <=> Inosine + Orthophosphate (R01126, EC 3.1.3.5). Catalysed by 5'/3'-nucleotidase: surE (LSG25_03330).
3) From the substrate of step 1: AMP <=> Adenosine. AMP + H2O <=> Adenosine + Orthophosphate (R00183, EC 3.1.3.5). Catalysed by 5'/3'-nucleotidase: surE.
4) Adenosine <=> Inosine. Adenosine + H2O <=> Inosine + Ammonia (R01560, EC 3.5.4.4). Catalysed by purine-nucleoside/S-methyl-5'-thioadenosine phosphorylase / adenosine deaminase: pgeF (LSG25_08940).
5) Inosine <=> Hypoxanthine. Inosine + Orthophosphate <=> Hypoxanthine + alpha-D-Ribose 1-phosphate (R01863, EC 2.4.2.1). Catalysed by purine-nucleoside/S-methyl-5'-thioadenosine phosphorylase / adenosine deaminase: pgeF.
6) Hypoxanthine <=> Xanthine. Hypoxanthine + NAD+ + H2O <=> Xanthine + NADH + H+ (R01768, EC 1.17.1.4). Catalysed by xanthine dehydrogenase small subunit: xdhA; xanthine dehydrogenase large subunit: xdhB.
7) Xanthine <=> Urate. Reaction R02103 (xdhA, xdhB), as in step 1 of module M00546.

Guanine ribonucleotide biosynthesis, IMP => GDP,GTP (module M00050, complete in this genome)
1) IMP <=> Xanthosine 5'-phosphate. IMP + NAD+ + H2O <=> Xanthosine 5'-phosphate + NADH + H+ (R01130, EC 1.1.1.205). Catalysed by IMP dehydrogenase: guaB (LSG25_03485).
2) Xanthosine 5'-phosphate <=> GMP. ATP + Xanthosine 5'-phosphate + Ammonia <=> AMP + Diphosphate + GMP (R01230, EC 6.3.5.2). Catalysed by GMP synthase (glutamine-hydrolysing): guaA (LSG25_03475). Alternatively: ATP + Xanthosine 5'-phosphate + L-Glutamine + H2O <=> AMP + Diphosphate + GMP + L-Glutamate (R01231, EC 6.3.5.2). Catalysed by GMP synthase (glutamine-hydrolysing): guaA.
3) GMP <=> GDP. ATP + GMP <=> ADP + GDP (R00332, EC 2.7.4.8). Catalysed by guanylate kinase: gmk (LSG25_03200).
4) GDP <=> GTP. ATP + GDP <=> ADP + GTP (R00330, EC 2.7.4.6). Catalysed by nucleoside-diphosphate kinase: ndk.

Pyrimidine ribonucleotide biosynthesis, UMP => UDP/UTP,CDP/CTP (module M00052, complete in this genome)
1) UMP <=> UDP. ATP + UMP <=> ADP + UDP (R00158, EC 2.7.4.22). Catalysed by uridylate kinase: pyrH (LSG25_03020).
2) UDP <=> UTP. ATP + UDP <=> ADP + UTP (R00156, EC 2.7.4.6). Catalysed by nucleoside-diphosphate kinase: ndk.
3) UTP <=> CTP. ATP + UTP + Ammonia <=> ADP + Orthophosphate + CTP (R00571, EC 6.3.4.2). Catalysed by CTP synthase: LSG25_06310. Alternatively: ATP + UTP + L-Glutamine + H2O <=> ADP + Orthophosphate + CTP + L-Glutamate (R00573, EC 6.3.4.2). Catalysed by CTP synthase: LSG25_06310.
4) CTP <=> CDP. ATP + CDP <=> ADP + CTP (R00570, EC 2.7.4.6). Catalysed by nucleoside-diphosphate kinase: ndk.

Ectoine biosynthesis, aspartate => ectoine (module M00033, complete in this genome)
1) L-Aspartate <=> 4-Phospho-L-aspartate. Reaction R00480 (LSG25_06760), as in step 1 of module M00016.
2) 4-Phospho-L-aspartate <=> L-Aspartate 4-semialdehyde. Reaction R02291 (asd), as in step 2 of module M00016.
3) L-Aspartate 4-semialdehyde <=> L-2,4-Diaminobutanoate. L-Glutamate + L-Aspartate 4-semialdehyde <=> 2-Oxoglutarate + L-2,4-Diaminobutanoate (R06977, EC 2.6.1.76). Catalysed by diaminobutyrate-2-oxoglutarate transaminase: ectB (LSG25_01020).
4) L-2,4-Diaminobutanoate <=> N(gamma)-Acetyldiaminobutyrate. L-2,4-Diaminobutanoate + Acetyl-CoA <=> N(gamma)-Acetyldiaminobutyrate + CoA (R06978, EC 2.3.1.178). Catalysed by L-2,4-diaminobutyric acid acetyltransferase: ectA (LSG25_01015).
5) N(gamma)-Acetyldiaminobutyrate <=> Ectoine. N(gamma)-Acetyldiaminobutyrate <=> H2O + Ectoine (R06979, EC 4.2.1.108). Catalysed by L-ectoine synthase: LSG25_01025.

ADP-LDmanHep biosynthesis, sedoheptulose-7P => ADP-LDmanHep (module M00064, complete in this genome)
1) Sedoheptulose 7-phosphate <=> D-glycero-beta-D-manno-Heptose 7-phosphate (R05645, EC 5.3.1.28). Catalysed by D-sedoheptulose 7-phosphate isomerase: LSG25_12380.
2) D-glycero-beta-D-manno-Heptose 7-phosphate <=> D-glycero-beta-D-manno-Heptose 1,7-bisphosphate. ATP + D-glycero-beta-D-manno-Heptose 7-phosphate <=> ADP + D-glycero-beta-D-manno-Heptose 1,7-bisphosphate (R05646, EC 2.7.1.167). Catalysed by D-glycero-beta-D-manno-heptose-7-phosphate kinase: rfaE1 (LSG25_04535).
3) D-glycero-beta-D-manno-Heptose 1,7-bisphosphate <=> D-glycero-beta-D-manno-Heptose 1-phosphate. D-glycero-beta-D-manno-Heptose 1,7-bisphosphate + H2O <=> D-glycero-beta-D-manno-Heptose 1-phosphate + Orthophosphate (R05647, EC 3.1.3.82). Catalysed by D-glycero-D-manno-heptose 1,7-bisphosphate phosphatase: gmhB (LSG25_07895).
4) D-glycero-beta-D-manno-Heptose 1-phosphate <=> ADP-D-glycero-beta-D-manno-heptose. ATP + D-glycero-beta-D-manno-Heptose 1-phosphate <=> Diphosphate + ADP-D-glycero-beta-D-manno-heptose (R05644, EC 2.7.7.70). Catalysed by D-glycero-beta-D-manno-heptose 1-phosphate adenylyltransferase: rfaE2 (LSG25_18315).
5) ADP-D-glycero-beta-D-manno-heptose <=> ADP-L-glycero-beta-D-manno-heptose (R05176, EC 5.1.3.20). Catalysed by ADP-L-glycero-D-manno-heptose 6-epimerase: rfaD (LSG25_04530).

Tyrosine degradation, tyrosine => homogentisate (module M00044, complete in this genome)
1) L-Tyrosine <=> 3-(4-Hydroxyphenyl)pyruvate. L-Tyrosine + 2-Oxoglutarate <=> 3-(4-Hydroxyphenyl)pyruvate + L-Glutamate (R00734, EC 2.6.1.57, 2.6.1.9). Catalysed by histidinol-phosphate aminotransferase: hisC; aromatic-amino-acid transaminase: LSG25_01110, LSG25_17010.
2) 3-(4-Hydroxyphenyl)pyruvate <=> Homogentisate. 3-(4-Hydroxyphenyl)pyruvate + Oxygen <=> Homogentisate + CO2 (R02521, EC 1.13.11.27). Catalysed by 4-hydroxyphenylpyruvate dioxygenase: hppD (LSG25_20410).
3) Homogentisate <=> 4-Maleylacetoacetate. Homogentisate + Oxygen <=> 4-Maleylacetoacetate (R02519, EC 1.13.11.5). Catalysed by homogentisate 1,2-dioxygenase: hmgA (LSG25_19350).
